Citrate cycle (TCA cycle) in Legionella longbeachae serogroup 1 (strain NSW150)
Subsystem of Path2Models BMID000000140243, a genome-scale metabolic model of Legionella longbeachae serogroup 1 (strain NSW150). It holds 25 reactions and 42 genes.
The model assigns no subsystems; reactions are grouped by the KEGG pathway of their KEGG reaction, so a group may be only a fragment of its pathway. Arrows are two-way because the pipeline did not curate directions.

1. oxalosuccinate carboxy-lyase (2-oxoglutarate-forming) (MNXR5404_i), EC 1.1.1.41, 1.1.1.42, 4.1.1.-
   H(+) + oxalatosuccinate(3-) <=> CO(2) + 2-oxoglutarate  (intracellular)
   Genes: icd or MetaCyc_GJAR_2184_MONOMER
   KEGG R00268

2. 2-oxoglutarate:ferredoxin oxidoreductase (decarboxylating) (MNXR3972_i), EC 1.2.7.3
   2 H(+) + CO(2) + 2 reduced ferredoxin + succinyl-CoA(5-) <=> CoA + 2 oxidized ferredoxin + 2-oxoglutarate  (intracellular)
   Genes: LLO_RS09930 or LLO_RS09935 or LLO_RS02045 or odhB or lpdA
   KEGG R01197

3. R00621 (MNXR59171_i), EC 1.2.4.2
   2 H(+) + 2-oxoglutarate + Thiamine diphosphate <=> CO(2) + 3-Carboxy-1-hydroxypropyl-ThPP  (intracellular)
   Genes: LLO_RS02045 or odhB or lpdA or LLO_RS09930 or LLO_RS09935
   KEGG R00621

4. R03316 (MNXR59473_i), EC 1.2.4.2
   [Dihydrolipoyllysine-residue succinyltransferase] S-succinyldihydrolipoyllysine + Thiamine diphosphate <=> 3-Carboxy-1-hydroxypropyl-ThPP + Enzyme N6-(lipoyl)lysine  (intracellular)
   Genes: LLO_RS02045 or odhB or lpdA or LLO_RS09930 or LLO_RS09935
   KEGG R03316

5. R03270 (MNXR59470_i), EC 1.2.4.1
   H(+) + [Dihydrolipoyllysine-residue acetyltransferase] S-acetyldihydrolipoyllysine + Thiamine diphosphate <=> 2-Hydroxyethyl-ThPP + Enzyme N6-(lipoyl)lysine  (intracellular)
   Genes: LLO_RS07770 or pdhA or aceE or LLO_RS07765 or lpdA or aceF
   KEGG R03270

6. pyruvate:thiamin diphosphate acetaldehydetransferase (decarboxylating) (MNXR59103_i), EC 1.2.4.1, 2.2.1.6, 4.1.1.1
   H(+) + H(+) + pyruvate + Thiamine diphosphate <=> CO(2) + 2-Hydroxyethyl-ThPP  (intracellular)
   Genes: LLO_RS07770 or pdhA or aceE or LLO_RS15860 or LLO_RS07765 or lpdA or aceF or MetaCyc_GJAR_678_MONOMER or MetaCyc_GJAR_1455_MONOMER or MetaCyc_GJAR_1627_MONOMER or MetaCyc_GJAR_1626_MONOMER or MetaCyc_GJAR_1884_MONOMER
   KEGG R00014

7. pyruvate:ferredoxin 2-oxidoreductase (CoA-acetylating) (MNXR56605_i), EC 1.2.7.-, 1.2.7.1
   H(+) + CO(2) + reduced ferredoxin + acetyl-CoA(4-) <=> CoA + oxidized ferredoxin + pyruvate  (intracellular)
   Genes: LLO_RS07765 or LLO_RS07770 or pdhA or lpdA or aceF or aceE
   KEGG R01196

8. ATP:oxaloacetate carboxy-lyase (transphosphorylating;phosphoenolpyruvate-forming) (MNXR4383_i), EC 4.1.1.49
   CO(2) + ADP + phosphoenolpyruvate <=> ATP + oxaloacetate  (intracellular)
   Genes: LLO_RS15090 or MetaCyc_GJAR_3214_MONOMER
   KEGG R00341

9. acetyl-CoA:oxaloacetate C-acetyltransferase (thioester-hydrolysing) (MNXR1298_i), EC 2.3.3.1, 2.3.3.3, 4.1.3.7
   H2O + acetyl-CoA(4-) + oxaloacetate <=> H(+) + CoA + citrate  (intracellular)
   Genes: gltA or LLO_RS15290 or MetaCyc_GJAR_1664_MONOMER or MetaCyc_GJAR_1926_MONOMER
   KEGG R00351

10. citrate hydro-lyase (cis-aconitate-forming) (MNXR443_i), EC 4.2.1.3, 4.2.1.4
   H2O + cis-aconitate(3-) <=> citrate  (intracellular)
   Genes: LLO_RS02325 or acnA or MetaCyc_GJAR_474_MONOMER or MetaCyc_GJAR_711_MONOMER or MetaCyc_GJAR_1819_MONOMER or MetaCyc_GJAR_3140_MONOMER
   KEGG R01325

11. acetyl-CoA:oxaloacetate C-acetyltransferase [(pro-S)-carboxymethyl-forming, ADP-phosphorylating] (MNXR389_i), EC 2.3.3.8, 4.1.3.6
   CoA + citrate + ATP <=> acetyl-CoA(4-) + oxaloacetate + ADP + phosphate  (intracellular)
   Genes: gltA or LLO_RS15290
   KEGG R00352

12. acetyl-CoA:enzyme N6-(dihydrolipoyl)lysine S-acetyltransferase (MNXR15075_i), EC 2.3.1.12
   dihydrolipoylprotein + acetyl-CoA(4-) <=> CoA + [Dihydrolipoyllysine-residue acetyltransferase] S-acetyldihydrolipoyllysine  (intracellular)
   Genes: LLO_RS07765 or aceF or LLO_RS07770 or pdhA or lpdA or aceE
   KEGG R02569

13. (S)-malate:NAD+ oxidoreductase (MNXR3464_i), EC 1.1.1.299, 1.1.1.37, 1.1.1.38
   H(+) + NADH(2-) + oxaloacetate <=> NAD(+) + (S)-malate  (intracellular)
   Genes: LLO_RS14435 or MetaCyc_GJAR_3065_MONOMER
   KEGG R00342

14. (S)-malate hydro-lyase (fumarate-forming) (MNXR2338_i), EC 4.2.1.2
   H2O + fumarate(2-) <=> (S)-malate  (intracellular)
   Genes: fumC or MetaCyc_GJAR_87_MONOMER
   KEGG R01082

15. enzyme N6-(dihydrolipoyl)lysine:NAD+ oxidoreductase (MNXR60456_i), EC 1.8.1.4
   H(+) + NADH(2-) + Enzyme N6-(lipoyl)lysine <=> dihydrolipoylprotein + NAD(+)  (intracellular)
   Genes: lpdA or LLO_RS02045 or odhB or LLO_RS09930 or LLO_RS09935 or LLO_RS03295 or LLO_RS07765 or LLO_RS07770 or pdhA or aceF or aceE
   KEGG R07618

16. succinyl-CoA:enzyme N6-(dihydrolipoyl)lysine S-succinyltransferase (MNXR15076_i), EC 2.3.1.61
   dihydrolipoylprotein + succinyl-CoA(5-) <=> CoA + [Dihydrolipoyllysine-residue succinyltransferase] S-succinyldihydrolipoyllysine  (intracellular)
   Genes: odhB or LLO_RS02045 or lpdA or LLO_RS09930 or LLO_RS09935
   KEGG R02570

17. Isocitrate:NAD+ oxidoreductase (decarboxylating) (MNXR31728_i), EC 1.1.1.286, 1.1.1.41
   NAD(+) + isocitrate(3-) <=> NADH(2-) + CO(2) + 2-oxoglutarate  (intracellular)
   Genes: icd
   KEGG R00709

18. GTP:oxaloacetate carboxy-lyase (adding GTP;phosphoenolpyruvate-forming) (MNXR55831_i), EC 4.1.1.32
   H(+) + oxaloacetate + GTP <=> CO(2) + GDP(2-) + phosphoenolpyruvate  (intracellular)
   Genes: LLO_RS15090 or MetaCyc_GJAR_3214_MONOMER
   KEGG R00431

19. ITP:oxaloacetate carboxy-lyase (adding ITP; phosphoenolpyruvate-forming) (MNXR57656_i), EC 4.1.1.32, 4.1.1.49
   H(+) + CO(2) + phosphoenolpyruvate + IDP <=> ITP(3-) + oxaloacetate  (intracellular)
   Genes: LLO_RS15090
   KEGG R00726

20. Succinate:CoA ligase (IDP-forming) (MNXR59181_i), EC 6.2.1.4
   H(+) + phosphate + IDP + succinyl-CoA(5-) <=> CoA + succinate(2-) + ITP(3-)  (intracellular)
   Genes: sucC or sucD
   KEGG R00727

21. Succinate:CoA ligase (ADP-forming) (MNXR4958_i), EC 6.2.1.4, 6.2.1.5
   ADP + phosphate + succinyl-CoA(5-) <=> CoA + succinate(2-) + ATP  (intracellular)
   Genes: sucC or sucD
   KEGG R00405

22. Succinate:CoA ligase (GDP-forming) (MNXR55927_i), EC 6.2.1.4
   H(+) + CoA + succinate(2-) + GTP <=> GDP(2-) + phosphate + succinyl-CoA(5-)  (intracellular)
   Genes: sucC or sucD
   KEGG R00432

23. Succinate:ubiquinone oxidoreductase (MNXR35686_i), EC 1.3.5.1
   succinate(2-) + Ubiquinone <=> Ubiquinol + fumarate(2-)  (intracellular)
   Genes: sdhC or sdhD or sdhA or LLO_RS02040 or LLO_RS03425 or sdhC or sdhD or sdhA
   KEGG R02164

24. Isocitrate:NADP+ oxidoreductase (MNXR35657_i), EC 1.1.1.42
   H(+) + oxalatosuccinate(3-) + NADPH <=> NADP(+) + isocitrate(3-)  (intracellular)
   Genes: icd
   KEGG R01899

25. isocitrate hydro-lyase (cis-aconitate-forming) (MNXR30609_i), EC 4.2.1.3
   H2O + cis-aconitate(3-) <=> isocitrate(3-)  (intracellular)
   Genes: LLO_RS02325 or acnA
   KEGG R01900

Genes: LLO_RS07770, pdhA, aceE, LLO_RS15860, LLO_RS07765, lpdA, aceF, MetaCyc_GJAR_678_MONOMER, MetaCyc_GJAR_1455_MONOMER, MetaCyc_GJAR_1627_MONOMER, MetaCyc_GJAR_1626_MONOMER, MetaCyc_GJAR_1884_MONOMER, LLO_RS02045, odhB, LLO_RS09930, LLO_RS09935, LLO_RS03295, sucC, sucD, icd, MetaCyc_GJAR_2184_MONOMER, fumC, MetaCyc_GJAR_87_MONOMER, LLO_RS02325, acnA, MetaCyc_GJAR_474_MONOMER, MetaCyc_GJAR_711_MONOMER, MetaCyc_GJAR_1819_MONOMER, MetaCyc_GJAR_3140_MONOMER, gltA, LLO_RS15290, MetaCyc_GJAR_1664_MONOMER, MetaCyc_GJAR_1926_MONOMER, LLO_RS14435, MetaCyc_GJAR_3065_MONOMER, LLO_RS15090, MetaCyc_GJAR_3214_MONOMER, sdhC, sdhD, sdhA, LLO_RS02040, LLO_RS03425